One subsystem of P3_E8 (Mvgnu/glyclact), a genome-scale metabolic model of an organism or community that the file does not name: 3 reactions and 1 gene.
The model file names no subsystems; reactions are grouped by the subsystem or pathway that their identifiers have in BiGG, VMH, KEGG or MetaCyc, so a group may be only a fragment of its pathway.

1. Adenylate kinase
   CMP + CTP ⇌ 2 CDP  (cytosol)
   Genes: PINHENFL_03918

2. Adenylate kinase
   CTP + DCMP ⇌ CDP + DCDP  (cytosol)
   Genes: PINHENFL_03918

3. Nucleoside-diphosphate kinase (ATP dIDP), EC 2.7.4.6
   ATP + DIDP; 2'-deoxyinosine-5'-diphosphate(3-) ⇌ ADP + DITP(4-)  (cytosol)

Subsystem: Nucleotides